Vitamin B6 metabolism in Alicycliphilus denitrificans (strain JCM 14587 / BC)
Subsystem of Path2Models BMID000000140473, a genome-scale metabolic model of Alicycliphilus denitrificans (strain JCM 14587 / BC). It holds 15 reactions and 11 genes.
The model assigns no subsystems; reactions are grouped by the KEGG pathway of their KEGG reaction, so a group may be only a fragment of its pathway. Arrows are two-way because the pipeline did not curate directions.

1. Pyridoxamine-5'-phosphate:oxygen oxidoreductase (deaminating), EC 1.4.3.5
   H2O + pyridoxamine 5'-phosphate(1-) + dioxygen ⇌ NH4(+) + pyridoxal 5'-phosphate + hydrogen peroxide  (intracellular)
   Genes: Alide_1591 or MetaCyc_GHGY_1615_MONOMER

2. Pyridoxamine:oxygen oxidoreductase (deaminating), EC 1.4.3.5
   H2O + dioxygen + pyridoxaminium(1+) ⇌ NH4(+) + hydrogen peroxide + pyridoxal  (intracellular)
   Genes: Alide_1591

3. Pyridoxine:oxygen oxidoreductase (deaminating), EC 1.1.3.12, 1.4.3.5
   dioxygen + pyridoxine ⇌ hydrogen peroxide + pyridoxal  (intracellular)
   Genes: Alide_1591

4. Pyridoxine:NADP+ 4-oxidoreductase, EC 1.1.1.65
   H(+) + pyridoxal + NADPH ⇌ pyridoxine + NADP(+)  (intracellular)
   Genes: Alide_1591

5. ATP:pyridoxine 5'-phosphotransferase, EC 2.7.1.-, 2.7.1.35
   H(+) + pyridoxine 5'-phosphate(2-) + ADP ⇌ ATP + pyridoxine  (intracellular)

6. ATP:pyridoxal 5'-phosphotransferase, EC 2.7.1.35
   H(+) + pyridoxal 5'-phosphate + ADP ⇌ ATP + pyridoxal  (intracellular)

7. Pyridoxine 5-phosphate:oxygen oxidoreductase, EC 1.4.3.5
   dioxygen + pyridoxine 5'-phosphate(2-) ⇌ pyridoxal 5'-phosphate + hydrogen peroxide  (intracellular)
   Genes: Alide_1591 or MetaCyc_GHGY_1615_MONOMER

8. pyridoxine 5'-phosphate synthase, EC 2.6.99.2
   H(+) + 2 H2O + pyridoxine 5'-phosphate(2-) + phosphate ⇌ 3-ammonio-2-oxopropyl phosphate(1-) + 1-deoxy-D-xylulose 5-phosphate(2-)  (intracellular)
   Genes: Alide_3170 or MetaCyc_GHGY_3219_MONOMER

9. R07406, EC 1.1.1.262
   2 H(+) + (2S)-2-amino-3-oxo-4-(phosphonatooxy)butanoate ⇌ 3-ammonio-2-oxopropyl phosphate(1-) + CO(2)  (intracellular)

10. ATP:pyridoxal 5'-phosphotransferase, EC 2.7.1.35
   H(+) + pyridoxamine 5'-phosphate(1-) + ADP ⇌ ATP + pyridoxaminium(1+)  (intracellular)

11. O-Phospho-4-hydroxy-L-threonine phospho-lyase (adding water), EC 4.2.3.1
   H2O + 4-(phosphonooxy)-L-threonine ⇌ 4-hydroxy-L-threonine + phosphate  (intracellular)
   Genes: Alide_3269

12. NAD-dependent threonine 4-phosphate dehydrogenase, EC 1.1.1.262
   2 H(+) + NADH(2-) + (2S)-2-amino-3-oxo-4-(phosphonatooxy)butanoate ⇌ 4-(phosphonooxy)-L-threonine + NAD(+)  (intracellular)
   Genes: Alide_0901 or MetaCyc_GHGY_907_MONOMER

13. 4-phospho-D-erythronate:NAD+ 2-oxidoreductase, EC 1.1.1.290
   H(+) + NADH(2-) + (R)-3-hydroxy-2-oxo-4-(phosphonatoooxy)butanoate ⇌ 4-O-phosphonato-D-erythronate(3-) + NAD(+)  (intracellular)
   Genes: MetaCyc_GHGY_957_MONOMER

14. D-erythrose 4-phosphate:NAD+ oxidoreductase, EC 1.2.1.72
   H2O + D-erythrose 4-phosphate(2-) + NAD(+) ⇌ 2 H(+) + NADH(2-) + 4-O-phosphonato-D-erythronate(3-)  (intracellular)
   Genes: MetaCyc_GHGY_4235_MONOMER

15. O-Phospho-4-hydroxy-L-threonine:2-oxoglutarate aminotransferase, EC 2.6.1.52
   2-oxoglutarate + 4-(phosphonooxy)-L-threonine ⇌ (R)-3-hydroxy-2-oxo-4-(phosphonatoooxy)butanoate + L-glutamate  (intracellular)
   Genes: Alide_1854 or MetaCyc_GHGY_1881_MONOMER

Genes: Alide_1591, MetaCyc_GHGY_1615_MONOMER, Alide_3269, Alide_0901, MetaCyc_GHGY_907_MONOMER, Alide_1854, MetaCyc_GHGY_1881_MONOMER, Alide_3170, MetaCyc_GHGY_3219_MONOMER, MetaCyc_GHGY_957_MONOMER, MetaCyc_GHGY_4235_MONOMER